Cholesterol metabolism in Streptococcus pneumoniae AP200
Subsystem of AGORA2 Streptococcus pneumoniae AP200, a genome-scale metabolic model of Streptococcus pneumoniae AP200, version 2.01. It holds 3 reactions and 2 genes.

1. Dimethylallyltranstransferase, EC 2.5.1.1
   Dimethylallyl diphosphate + Isopentenyl diphosphate => Geranyl diphosphate + Diphosphate  (cytosol)
   Genes: SPAP_RS06090 and unknown genes
   Rhea 22411; KEGG R01658; MetaNetX MNXR97512

2. Geranyltranstransferase, EC 2.5.1.10
   Geranyl diphosphate + Isopentenyl diphosphate => Farnesyl diphosphate + Diphosphate  (cytosol)
   Genes: unknown gene and SPAP_RS06090 and unknown genes
   Rhea 19364; KEGG R02003; MetaNetX MNXR99634

3. Farnesyltranstransferase (Trans, Trans, Cis-Geranylgeranyl Diphosphate-Generating), EC 2.5.1.-
   Farnesyl diphosphate + Isopentenyl diphosphate => Diphosphate + trans,trans,cis-Geranylgeranyl diphosphate  (cytosol)
   Genes: SPAP_RS01515
   MetaNetX MNXR99666